Cardiolipin Biosynthesis CL(10:0/i-12:0/i-15:0/i-16:0) (SMP0180523)

Organism: Homo sapiens
Category: Metabolic

Summary:
Cardiolipin (CL) is an important component of the inner mitochondrial membrane where it constitutes about 20% of the total lipid composition. It is essential for the optimal function of numerous enzymes that are involved in mitochondrial energy metabolism (Wikipedia). Cardiolipin biosynthesis occurs mainly in the mitochondria, but there also exists an alternative synthesis route for CDP-diacylglycerol that takes place in the endoplasmic reticulum. This second route may supplement this pathway. All membrane-localized enzymes are coloured dark green in the image. First, dihydroxyacetone phosphate (or glycerone phosphate) from glycolysis is used by the cytosolic enzyme glycerol-3-phosphate dehydrogenase [NAD(+)] to synthesize sn-glycerol 3-phosphate. Second, the mitochondrial outer membrane enzyme glycerol-3-phosphate acyltransferase esterifies an acyl-group to the sn-1 position of sn-glycerol 3-phosphate to form 1-acyl-sn-glycerol 3-phosphate (lysophosphatidic acid or LPA). Third, the enzyme 1-acyl-sn-glycerol-3-phosphate acyltransferase converts LPA into phosphatidic acid (PA or 1,2-diacyl-sn-glycerol 3-phosphate) by esterifying an acyl-group to the sn-2 position of the glycerol backbone. PA is then transferred to the inner mitochondrial membrane to continue cardiolipin synthesis. Fourth, magnesium-dependent phosphatidate cytidylyltransferase catalyzes the conversion of PA into CDP-diacylglycerol. Fifth, CDP-diacylglycerol--glycerol-3-phosphate 3-phosphatidyltransferase synthesizes phosphatidylglycerophosphate (PGP). Sixth, phosphatidylglycerophosphatase and protein-tyrosine phosphatase dephosphorylates PGP to form phosphatidylglycerol (PG). Last, cardiolipin synthase catalyzes the synthesis of cardiolipin by transferring a phosphatidyl group from a second CDP-diacylglycerol to PG. It requires a divalent metal cation cofactor.

Reactions among these elements:
1. Dihydroxyacetone phosphate + NADH => Glycerol 3-phosphate + NAD; catalyst: Glycerol-3-phosphate dehydrogenase [NAD(+)], cytoplasmic (GPD1)
2. Decanoyl-CoA + Glycerol 3-phosphate => Coenzyme A + LysoPA(10:0/0:0); catalyst: Glycerol-3-phosphate acyltransferase (GPAM), glycerol-3-phosphate acyltransferase
3. LysoPA(10:0/0:0) + Isododecanoyl-CoA => Coenzyme A + PA(10:0/i-12:0); catalyst: 1-Acyl-sn-glycerol-3-phosphate acyltransferase epsilon

Proteins:
Glycerol-3-phosphate dehydrogenase [NAD(+)], cytoplasmic (GPD1, P21695); 1-Acyl-sn-glycerol-3-phosphate acyltransferase epsilon (AGPAT5, Q9NUQ2); Phosphatidate cytidylyltransferase 2 (CDS2, O95674); CDP-diacylglycerol--glycerol-3-phosphate 3-phosphatidyltransferase, mitochondrial (PGS1, Q32NB8); Phosphatidylglycerophosphatase and protein-tyrosine phosphatase 1 (PTPMT1, Q8WUK0); Cardiolipin synthase (CRLS1, Q9UJA2); Glycerol-3-phosphate acyltransferase

Genes in the diagram:
GPAM

Metabolites:
CDP-DG(i-15:0/i-16:0); Coenzyme A; Cytidine monophosphate; Cytidine triphosphate; Decanoyl-CoA; Dihydroxyacetone phosphate; Glycerol 3-phosphate; Hydrogen Ion; Isododecanoyl-CoA; LysoPA(10:0/0:0); NAD; NADH; PA(10:0/i-12:0); PG(16:0/16:0); Phosphate; Pyrophosphate; Water

References:
PMID 16678169, PMID 21173190, PMID 22409430, PMID 18238778, PMID 16460752, PMID 24549054, PMID 7772607, PMID 14702039, PMID 17974005